. (ModelSEED/MicrobiomeNotebooks): Propanoate metabolism
Organism: Alistipes senegalensis JC50
8 reactions and 8 genes.
The model file names no subsystems; reactions are grouped by the subsystem or pathway that their identifiers have in BiGG, VMH, KEGG or MetaCyc, so a group may be only a fragment of its pathway.

- H+ + D-methylmalonyl-CoA => CO2 + Propionyl-CoA in the cytosol. (S)-methylmalonyl-CoA carboxy-lyase (propanoyl-CoA-forming) (EC 4.1.1.41, 4.1.1.94, 7.2.4.3), encoded by DBJPFP_14005 and (DBJPFP_10835 or DBJPFP_14020).
- Formate + Propionyl-CoA => CoA + 2-Oxobutyrate in the cytosol. propanoyl-CoA:formate C-propanoyltransferase (EC 2.3.1.-, 2.3.1.54), no gene assigned.
- CoA + 2-Oxobutyrate + 2 Oxidizedferredoxin => CO2 + H+ + Propionyl-CoA + 2 Reducedferredoxin in the cytosol. 2-oxobutanoate:ferredoxin 2-oxidoreductase (CoA-propanoylating) (EC 1.2.7.1, 1.2.7.2), encoded by DBJPFP_11185.
- Glycerone-phosphate => Phosphate + 2-Oxopropanal in the cytosol. glycerone-phosphate phosphate-lyase (methylglyoxal-forming) (EC 4.2.3.3), encoded by DBJPFP_00205.
- NADPH + H+ + 2-Oxopropanal <=> NADP + Acetol in the cytosol. aldose reductase (methylglyoxal) (EC 1.1.1.-), encoded by DBJPFP_02280.
- CoA + Propionyladenylate => AMP + H+ + Propionyl-CoA in the cytosol. Propionyladenylate:CoA propionyltransferase (EC 6.2.1.1, 6.2.1.17), encoded by DBJPFP_03755.
- NAD + 1,2-Propanediol <=> NADH + H+ + L-Lactaldehyde in the cytosol. Propane-1,2-diol:NAD+ oxidoreductase (EC 1.1.1.77), encoded by DBJPFP_01415.
- NADH + H+ + Propanal <=> NAD + Optal in the cytosol. Propane-1,3-diol:NAD+ 1-oxidoreductase (EC 1.1.1.1, 1.1.1.202), encoded by DBJPFP_02280.